One subsystem of bin6_SPAdes_re-assembly_contigs.fa_assembly.RAST.mdl (vicru93/Community-scale-metabolic-modelling-in-AD), a genome-scale metabolic model of an organism or community that the file does not name: 19 reactions and 32 genes.
The model file names no subsystems; reactions are grouped by the subsystem or pathway that their identifiers have in BiGG, VMH, KEGG or MetaCyc, so a group may be only a fragment of its pathway.

1. phosphoenolpyruvate:D-arabinose-5-phosphate C-(1-carboxyvinyl)transferase (phosphate-hydrolysing, 2-carboxy-2-oxoethyl-forming), EC 2.5.1.55, 4.1.2.16
   H2O + Phosphoenolpyruvate + D-Arabinose5-phosphate → Phosphate + 3-Deoxy-D-manno-octulosonate8-phosphate  (cytosol)
   Genes: bin6_SPAdes_re-assembly_contigs.fa_assembly.RAST.CDS.573_mRNA and bin6_SPAdes_re-assembly_contigs.fa_assembly.RAST.CDS.573

2. 3-Deoxy-D-manno-octulosonate-8-phosphate 8-phosphohydrolase, EC 3.1.3.45
   H2O + 3-Deoxy-D-manno-octulosonate8-phosphate → Phosphate + KDO  (cytosol)

3. CTP:3-deoxy-D-manno-octulosonate cytidylyltransferase, EC 2.7.7.38
   CTP + KDO → PPi + H+ + CMP-KDO  (cytosol)
   Genes: bin6_SPAdes_re-assembly_contigs.fa_assembly.RAST.CDS.1008_mRNA and bin6_SPAdes_re-assembly_contigs.fa_assembly.RAST.CDS.1008

4. CMP-3-deoxy-D-manno-oct-2-ulosonate:(KDO)-lipid IVA 3-deoxy-D-manno-oct-2-ulosonate transferase, EC 2.4.99.13
   CMP-KDO + KDO-lipid IV(A) ⇌ CMP + H+ + kdo2-lipid iva  (cytosol)
   Genes: bin6_SPAdes_re-assembly_contigs.fa_assembly.RAST.CDS.1651

5. Endotoxin Synthesis (lauroyl transferase), EC 2.3.1.241, 2.3.1.-
   kdo2-lipid iva + Dodecanoyl-ACP → Lauroyl-KDO2-lipid IV(A) + ACP  (cytosol)
   Genes: (bin6_SPAdes_re-assembly_contigs.fa_assembly.RAST.CDS.2387_mRNA and bin6_SPAdes_re-assembly_contigs.fa_assembly.RAST.CDS.2388 and bin6_SPAdes_re-assembly_contigs.fa_assembly.RAST.CDS.2387 and bin6_SPAdes_re-assembly_contigs.fa_assembly.RAST.CDS.2388_mRNA) or bin6_SPAdes_re-assembly_contigs.fa_assembly.RAST.CDS.2388

6. CMP-3-deoxy-D-manno-oct-2-ulosonate:lipid IVA 3-deoxy-D-manno-oct-2-ulosonate transferase, EC 2.4.99.12
   CMP-KDO + Lipid IV(A) ⇌ CMP + H+ + KDO-lipid IV(A)  (cytosol)
   Genes: bin6_SPAdes_re-assembly_contigs.fa_assembly.RAST.CDS.1651

7. D-glycero-beta-D-manno-heptose-7-phosphate aldose-ketose-isomerase, EC 5.3.1.28
   Sedoheptulose7-phosphate ⇌ D-Glycero-D-manno-heptose7-phosphate  (cytosol)
   Genes: bin6_SPAdes_re-assembly_contigs.fa_assembly.RAST.CDS.2295_mRNA and bin6_SPAdes_re-assembly_contigs.fa_assembly.RAST.CDS.2295

8. ATP:D-glycero-beta-D-manno-heptose 7-phosphate 1-phosphotransferase, EC 2.7.1.167
   ATP + D-Glycero-D-manno-heptose7-phosphate → ADP + H+ + D-Glycero-D-manno-heptose1-7-bisphosphate  (cytosol)
   Genes: (bin6_SPAdes_re-assembly_contigs.fa_assembly.RAST.CDS.1009 and bin6_SPAdes_re-assembly_contigs.fa_assembly.RAST.CDS.2075) or (bin6_SPAdes_re-assembly_contigs.fa_assembly.RAST.CDS.1009 and bin6_SPAdes_re-assembly_contigs.fa_assembly.RAST.CDS.2075)

9. D-glycero-beta-D-manno-heptose 1,7-bisphosphate 7-phosphohydrolase, EC 3.1.3.82
   H2O + D-Glycero-D-manno-heptose1-7-bisphosphate → Phosphate + D-Glycero-D-manno-heptose1-phosphate  (cytosol)
   Genes: bin6_SPAdes_re-assembly_contigs.fa_assembly.RAST.CDS.2222 and bin6_SPAdes_re-assembly_contigs.fa_assembly.RAST.CDS.2222_mRNA

10. ATP:D-glycero-beta-D-manno-heptose 1-phosphate adenylyltransferase, EC 2.7.7.70
   ATP + D-Glycero-D-manno-heptose1-phosphate → PPi + ADP-D-glycero-D-manno-heptose  (cytosol)
   Genes: (bin6_SPAdes_re-assembly_contigs.fa_assembly.RAST.CDS.1009 and bin6_SPAdes_re-assembly_contigs.fa_assembly.RAST.CDS.2075) or (bin6_SPAdes_re-assembly_contigs.fa_assembly.RAST.CDS.1009 and bin6_SPAdes_re-assembly_contigs.fa_assembly.RAST.CDS.2075)

11. ADP-D-glycero-D-manno-heptose 6-epimerase, EC 5.1.3.20
   ADP-D-glycero-D-manno-heptose ⇌ ADP-L-glycero-D-manno-heptose  (cytosol)
   Genes: bin6_SPAdes_re-assembly_contigs.fa_assembly.RAST.CDS.574_mRNA and bin6_SPAdes_re-assembly_contigs.fa_assembly.RAST.CDS.574

12. (R)-3-Hydroxytetradecanoly-[acyl-carrier-protein]:UDP-N-acetyl-glucosamine 3-O-(3-hydroxytetradecanoyl)transferase, EC 2.3.1.129
   UDP-N-acetylglucosamine + H+ + HMA → UDP-3-O-(beta-hydroxymyristoyl)-N-acetylglucosamine + ACP  (cytosol)
   Genes: bin6_SPAdes_re-assembly_contigs.fa_assembly.RAST.CDS.1655_mRNA and bin6_SPAdes_re-assembly_contigs.fa_assembly.RAST.CDS.1029_mRNA and bin6_SPAdes_re-assembly_contigs.fa_assembly.RAST.CDS.1655 and bin6_SPAdes_re-assembly_contigs.fa_assembly.RAST.CDS.1029

13. UDP-3-O-[(3R)-3-hydroxymyristoyl]-N-acetylglucosamine amidohydrolase, EC 3.5.1.108
   H2O + UDP-3-O-(beta-hydroxymyristoyl)-N-acetylglucosamine → Acetate + UDP-3-O-(beta-hydroxymyristoyl)-D-glucosamine  (cytosol)

14. (3R)-3-hydroxymyristoyl-[acyl-carrier protein]:UDP-3-O-[(3R)-3-hydroxymyristoyl]-alpha-D-glucosamine N-acetyltransferase, EC 2.3.1.191
   UDP-3-O-(beta-hydroxymyristoyl)-D-glucosamine + HMA → UDP-2,3-bis(3-hydroxytetradecanoyl)glucosamine + ACP  (cytosol)
   Genes: bin6_SPAdes_re-assembly_contigs.fa_assembly.RAST.CDS.972

15. UDP-2,3-bis(3-hydroxytetradecanoyl)glucosamine:2,3-bis-(3-hydroxytetradecanoyl)-alpha-D-glucosaminyl-1-phosphate 2,3-bis(3-hydroxytetradecanoyl)-glucosaminyltransferase, EC 2.4.1.182
   UDP-2,3-bis(3-hydroxytetradecanoyl)glucosamine + Lipid X ⇌ UDP + Lipid A disaccharide  (cytosol)
   Genes: bin6_SPAdes_re-assembly_contigs.fa_assembly.RAST.CDS.10_mRNA and bin6_SPAdes_re-assembly_contigs.fa_assembly.RAST.CDS.10

16. ATP:2,3,2',3'-tetrakis(3-hydroxytetradecanoyl)-D-glucosaminyl-beta-D-1,6-glucosaminyl-alpha-phosphate 4-O'-phosphotransferase, EC 2.7.1.130
   ATP + Lipid A disaccharide → ADP + H+ + Lipid IV(A)  (cytosol)
   Genes: bin6_SPAdes_re-assembly_contigs.fa_assembly.RAST.CDS.1688 and bin6_SPAdes_re-assembly_contigs.fa_assembly.RAST.CDS.1688_mRNA

17. UDP-2,3-bis[(3R)-3-hydroxymyristoyl]-alpha-D-glucosamine 2,3-bis[(3R)-3-hydroxymyristoyl]-beta-D-glucosaminyl 1-phosphate phosphohydrolase, EC 3.6.1.54
   H2O + UDP-2,3-bis(3-hydroxytetradecanoyl)glucosamine → 2 H+ + UMP + Lipid X  (cytosol)
   Genes: bin6_SPAdes_re-assembly_contigs.fa_assembly.RAST.CDS.9 and bin6_SPAdes_re-assembly_contigs.fa_assembly.RAST.CDS.9_mRNA

18. D-glycero-alpha-D-manno-heptose 7-phosphate aldose-ketose-isomerase, EC 5.3.1.28
   Sedoheptulose7-phosphate ⇌ (5R)-5-[(1R)-1-hydroxy-2-(phosphonatooxy)ethyl]-alpha-D-lyxopyranose  (cytosol)
   Genes: bin6_SPAdes_re-assembly_contigs.fa_assembly.RAST.CDS.2295_mRNA and bin6_SPAdes_re-assembly_contigs.fa_assembly.RAST.CDS.2295

19. ATP:D-glycero-alpha-D-manno-heptose 7-phosphate 1-phosphotransferase, EC 2.7.1.168
   ATP + (5R)-5-[(1R)-1-hydroxy-2-(phosphonatooxy)ethyl]-alpha-D-lyxopyranose ⇌ ADP + H+ + (5R)-5-[(1R)-1-hydroxy-2-(phosphonatooxy)ethyl]-1-O-phosphonato-alpha-D-lyxopyranose  (cytosol)
   Genes: bin6_SPAdes_re-assembly_contigs.fa_assembly.RAST.CDS.2041_mRNA and bin6_SPAdes_re-assembly_contigs.fa_assembly.RAST.CDS.2285_mRNA and bin6_SPAdes_re-assembly_contigs.fa_assembly.RAST.CDS.2285 and bin6_SPAdes_re-assembly_contigs.fa_assembly.RAST.CDS.2041

Genes: bin6_SPAdes_re-assembly_contigs.fa_assembly.RAST.CDS.1688, bin6_SPAdes_re-assembly_contigs.fa_assembly.RAST.CDS.1688_mRNA, bin6_SPAdes_re-assembly_contigs.fa_assembly.RAST.CDS.573_mRNA, bin6_SPAdes_re-assembly_contigs.fa_assembly.RAST.CDS.573, bin6_SPAdes_re-assembly_contigs.fa_assembly.RAST.CDS.1009, bin6_SPAdes_re-assembly_contigs.fa_assembly.RAST.CDS.2075, bin6_SPAdes_re-assembly_contigs.fa_assembly.RAST.CDS.2222, bin6_SPAdes_re-assembly_contigs.fa_assembly.RAST.CDS.2222_mRNA, bin6_SPAdes_re-assembly_contigs.fa_assembly.RAST.CDS.10_mRNA, bin6_SPAdes_re-assembly_contigs.fa_assembly.RAST.CDS.10, bin6_SPAdes_re-assembly_contigs.fa_assembly.RAST.CDS.972, bin6_SPAdes_re-assembly_contigs.fa_assembly.RAST.CDS.2295_mRNA, bin6_SPAdes_re-assembly_contigs.fa_assembly.RAST.CDS.2295, bin6_SPAdes_re-assembly_contigs.fa_assembly.RAST.CDS.1008_mRNA, bin6_SPAdes_re-assembly_contigs.fa_assembly.RAST.CDS.1008, bin6_SPAdes_re-assembly_contigs.fa_assembly.RAST.CDS.2387_mRNA, bin6_SPAdes_re-assembly_contigs.fa_assembly.RAST.CDS.2388, bin6_SPAdes_re-assembly_contigs.fa_assembly.RAST.CDS.2387, bin6_SPAdes_re-assembly_contigs.fa_assembly.RAST.CDS.2388_mRNA, bin6_SPAdes_re-assembly_contigs.fa_assembly.RAST.CDS.1651, bin6_SPAdes_re-assembly_contigs.fa_assembly.RAST.CDS.1655_mRNA, bin6_SPAdes_re-assembly_contigs.fa_assembly.RAST.CDS.1029_mRNA, bin6_SPAdes_re-assembly_contigs.fa_assembly.RAST.CDS.1655, bin6_SPAdes_re-assembly_contigs.fa_assembly.RAST.CDS.1029, bin6_SPAdes_re-assembly_contigs.fa_assembly.RAST.CDS.9, bin6_SPAdes_re-assembly_contigs.fa_assembly.RAST.CDS.9_mRNA, bin6_SPAdes_re-assembly_contigs.fa_assembly.RAST.CDS.574_mRNA, bin6_SPAdes_re-assembly_contigs.fa_assembly.RAST.CDS.574, bin6_SPAdes_re-assembly_contigs.fa_assembly.RAST.CDS.2041_mRNA, bin6_SPAdes_re-assembly_contigs.fa_assembly.RAST.CDS.2285_mRNA, bin6_SPAdes_re-assembly_contigs.fa_assembly.RAST.CDS.2285, bin6_SPAdes_re-assembly_contigs.fa_assembly.RAST.CDS.2041

Subsystem: Lipopolysaccharide biosynthesis